Alcanivorax-pacificus (paromita98/RECONSTRUCTION-OF-GENOME-SCALE-METABOLIC-MODEL): tetradecanoate biosynthesis (mitochondria)
Organism: Isoalcanivorax pacificus
54 reactions and 11 genes.

1. (3R)-3-Hydroxybutanoyl-[acyl-carrier-protein] hydro-lyase (rxn05329_c0), EC 4.2.1.59, 4.2.1.58, 4.2.1.60, 4.2.1.61
   (R)-3-Hydroxybutanoyl-[acyl-carrier protein] → H2O + But-2-enoyl-[acyl-carrier protein]  (cytosol)
   Genes: NZ_CP004387_1_2736362_2735931 or NZ_CP004387_1_2795094_2795603

2. 3-hydroxyacyl-[acyl-carrier-protein] dehydratase (n-C4:0) (rxn07981_c0), EC 4.2.1.59, 4.2.1.58, 4.2.1.60, 4.2.1.61
   (R)-3-Hydroxyacyl-[acyl-carrier protein] ⇌ H2O + But-2-enoyl-[acyl-carrier protein]  (cytosol)
   Genes: NZ_CP004387_1_2736362_2735931 or NZ_CP004387_1_2795094_2795603

3. (3R)-3-Hydroxybutanoyl-[acyl-carrier-protein] hydro-lyase (rxn05330_c0), EC 2.3.1.86
   D-3-Hydroxyhexanoyl-[acp] ⇌ H2O + (2E)-Hexenoyl-[acp]  (cytosol)
   Genes: NZ_CP004387_1_1498145_1499656 or NZ_CP004387_1_2578796_2577306 or NZ_CP004387_1_2736362_2735931 or NZ_CP004387_1_2795094_2795603 or NZ_CP004387_1_4140380_4138749

4. Hexanoyl-[acyl-carrier protein]:oxoacyl- and enoyl-reducing and thioester-hydrolysing) (rxn05357_c0), EC 2.3.1.86, 2.3.1.85
   H+ + NADPH + (2E)-Hexenoyl-[acp] → NADP + Hexanoyl-ACP  (cytosol)
   Genes: NZ_CP004387_1_1498145_1499656 or NZ_CP004387_1_2188191_2188967 or NZ_CP004387_1_2578796_2577306 or NZ_CP004387_1_4140380_4138749

5. hexanoyl-[acyl-carrier protein]:malonyl-[acyl-carrier-protein] C-acyltransferase (decarboxylating) (rxn05350_c0), EC 2.3.1.86
   H+ + Hexanoyl-ACP + Malonyl-acyl-carrierprotein- → CO2 + 3-oxooctanoyl-acp + ACP  (cytosol)
   Genes: NZ_CP004387_1_1498145_1499656 or NZ_CP004387_1_1880070_1881305 or NZ_CP004387_1_2578796_2577306 or NZ_CP004387_1_2795694_2796902 or NZ_CP004387_1_4140380_4138749

6. (3R)-3-Hydroxyoctanoyl-[acyl-carrier-protein]:NADP+ oxidoreductase (rxn05341_c0), EC 2.3.1.86
   NADP + (R)-3-Hydroxyoctanoyl-[acyl-carrier protein] ⇌ H+ + NADPH + 3-oxooctanoyl-acp  (cytosol)
   Genes: NZ_CP004387_1_1498145_1499656 or NZ_CP004387_1_1878722_1879459 or NZ_CP004387_1_2578796_2577306 or NZ_CP004387_1_4140380_4138749

7. (3R)-3-Hydroxypalmitoyl-[acyl-carrier-protein] hydro-lyase (rxn05332_c0), EC 2.3.1.86
   R-3-hydroxypalmitoyl-acyl-carrierprotein- ⇌ H2O + (2E)-Hexadecenoyl-[acp]  (cytosol)
   Genes: NZ_CP004387_1_1498145_1499656 or NZ_CP004387_1_2578796_2577306 or NZ_CP004387_1_2736362_2735931 or NZ_CP004387_1_2795094_2795603 or NZ_CP004387_1_4140380_4138749

8. trans hexadecenoyl-[acp] reductase (NADPH, B-specific) (rxn08393_c0), EC 1.3.1.39, 1.3.1.10
   H+ + NADPH + (2E)-Hexadecenoyl-[acp] ⇌ NADP + Palmitoyl-ACP  (cytosol)
   Genes: NZ_CP004387_1_2188191_2188967

9. 3-oxoacyl-[acyl-carrier-protein] synthase (n-C18:0) (rxn08001_c0), EC 2.3.1.179, 2.3.1.41
   H+ + Malonyl-acyl-carrierprotein- + Palmitoyl-ACP → CO2 + ACP + 3-Oxooctadecanoyl-[acyl-carrier protein]  (cytosol)
   Genes: NZ_CP004387_1_1880070_1881305 or NZ_CP004387_1_2795694_2796902

10. 3-oxoacyl-[acyl-carrier-protein] reductase (n-C18:0) (rxn07992_c0), EC 1.1.1.100
   H+ + NADPH + 3-Oxooctadecanoyl-[acyl-carrier protein] ⇌ NADP + R-3-Hydroxyoctadecanoyl-acyl-carrierprotein-  (cytosol)
   Genes: NZ_CP004387_1_1878722_1879459

11. 3-hydroxyacyl-[acyl-carrier-protein] dehydratase (n-C18:0) (rxn07979_c0), EC 4.2.1.59, 4.2.1.58, 4.2.1.60, 4.2.1.61
   R-3-Hydroxyoctadecanoyl-acyl-carrierprotein- → H2O + trans-octadec-2-enoyl-[acyl-carrier protein]  (cytosol)
   Genes: NZ_CP004387_1_2736362_2735931 or NZ_CP004387_1_2795094_2795603

12. (3R)-3-Hydroxybutanoyl-[acyl-carrier-protein] hydro-lyase (rxn05334_c0), EC 2.3.1.86
   (R)-3-Hydroxyoctanoyl-[acyl-carrier protein] → H2O + (2E)-Octenoyl-[acp]  (cytosol)
   Genes: NZ_CP004387_1_1498145_1499656 or NZ_CP004387_1_2578796_2577306 or NZ_CP004387_1_2736362_2735931 or NZ_CP004387_1_2795094_2795603 or NZ_CP004387_1_4140380_4138749

13. Octanoyl-[acyl-carrier protein]:malonyl-CoA C-acyltransferase(decarboxylating, oxoacyl- and enoyl-reducing and thioester-hydrolysing) (rxn05352_c0), EC 2.3.1.86, 2.3.1.85
   H+ + NADPH + (2E)-Octenoyl-[acp] → NADP + Octanoyl-ACP  (cytosol)
   Genes: NZ_CP004387_1_1498145_1499656 or NZ_CP004387_1_2188191_2188967 or NZ_CP004387_1_2578796_2577306 or NZ_CP004387_1_4140380_4138749

14. Octanoyl-[acyl-carrier protein]:malonyl-[acyl-carrier-protein] C-acyltransferase (decarboxylating) (rxn05343_c0), EC 2.3.1.86
   H+ + Octanoyl-ACP + Malonyl-acyl-carrierprotein- → CO2 + 3-oxodecanoyl-acp + ACP  (cytosol)
   Genes: NZ_CP004387_1_1498145_1499656 or NZ_CP004387_1_1880070_1881305 or NZ_CP004387_1_2578796_2577306 or NZ_CP004387_1_2795694_2796902 or NZ_CP004387_1_4140380_4138749

15. (3R)-3-Hydroxydecanoyl-[acyl-carrier-protein]:NADP+ oxidoreductase (rxn05338_c0), EC 2.3.1.86
   H+ + NADPH + 3-oxodecanoyl-acp → NADP + (R)-3-Hydroxydecanoyl-[acyl-carrier protein]  (cytosol)
   Genes: NZ_CP004387_1_1498145_1499656 or NZ_CP004387_1_1878722_1879459 or NZ_CP004387_1_2578796_2577306 or NZ_CP004387_1_4140380_4138749

16. (3R)-3-Hydroxybutanoyl-[acyl-carrier-protein] hydro-lyase (rxn05333_c0), EC 2.3.1.86
   (R)-3-Hydroxydecanoyl-[acyl-carrier protein] ⇌ H2O + (2E)-Decenoyl-[acp]  (cytosol)
   Genes: NZ_CP004387_1_1498145_1499656 or NZ_CP004387_1_2578796_2577306 or NZ_CP004387_1_2736362_2735931 or NZ_CP004387_1_2795094_2795603 or NZ_CP004387_1_4140380_4138749

17. fatty-acyl-ACP hydrolase (rxn08438_c0), EC 3.1.2.14
   H2O + Octanoyl-ACP → H+ + ACP + octanoate  (cytosol)

18. (3R)-3-Hydroxypalmitoyl-[acyl-carrier-protein] hydro-lyase (rxn05335_c0), EC 2.3.1.86
   HMA ⇌ H2O + (2E)-Tetradecenoyl-[acp]  (cytosol)
   Genes: NZ_CP004387_1_1498145_1499656 or NZ_CP004387_1_2578796_2577306 or NZ_CP004387_1_2736362_2735931 or NZ_CP004387_1_2795094_2795603 or NZ_CP004387_1_4140380_4138749

19. (3R)-3-Hydroxypalmitoyl-[acyl-carrier-protein]:NADP+ oxidoreductase (rxn05336_c0), EC 2.3.1.86
   NADP + R-3-hydroxypalmitoyl-acyl-carrierprotein- ⇌ H+ + NADPH + 3-oxohexadecanoyl-acp  (cytosol)
   Genes: NZ_CP004387_1_1498145_1499656 or NZ_CP004387_1_1878722_1879459 or NZ_CP004387_1_2578796_2577306 or NZ_CP004387_1_4140380_4138749

20. (3R)-3-Hydroxyhexanoyl-[acyl-carrier-protein]:NADP+ oxidoreductase (rxn05337_c0), EC 2.3.1.86
   NADP + D-3-Hydroxyhexanoyl-[acp] ⇌ H+ + NADPH + 3-Oxohexanoyl-[acp]  (cytosol)
   Genes: NZ_CP004387_1_1498145_1499656 or NZ_CP004387_1_1878722_1879459 or NZ_CP004387_1_2578796_2577306 or NZ_CP004387_1_4140380_4138749

21. (3R)-3-Hydroxybutanoyl-[acyl-carrier protein]:NADP+ oxidoreductase (rxn05339_c0), EC 2.3.1.86
   NADP + (R)-3-Hydroxybutanoyl-[acyl-carrier protein] ⇌ H+ + NADPH + Acetoacetyl-ACP  (cytosol)
   Genes: NZ_CP004387_1_1498145_1499656 or NZ_CP004387_1_1878722_1879459 or NZ_CP004387_1_2578796_2577306 or NZ_CP004387_1_4140380_4138749

22. (3R)-3-Hydroxydodecanoyl-[acyl-carrier-protein]:NADP+ oxidoreductase (rxn05340_c0), EC 2.3.1.86
   NADP + D-3-Hydroxydodecanoyl-[acp] ⇌ H+ + NADPH + 3-oxododecanoyl-acp  (cytosol)
   Genes: NZ_CP004387_1_1498145_1499656 or NZ_CP004387_1_1878722_1879459 or NZ_CP004387_1_2578796_2577306 or NZ_CP004387_1_4140380_4138749

23. (3R)-3-Hydroxytetradecanoyl-[acyl-carrier-protein]:NADP+ oxidoreductase (rxn05342_c0), EC 2.3.1.86
   NADP + HMA ⇌ H+ + NADPH + 3-oxotetradecanoyl-acp  (cytosol)
   Genes: NZ_CP004387_1_1498145_1499656 or NZ_CP004387_1_1878722_1879459 or NZ_CP004387_1_2578796_2577306 or NZ_CP004387_1_4140380_4138749

24. Tetradecanoyl-[acyl-carrier protein]:malonyl-[acyl-carrier-protein] C-acyltransferase (decarboxylating) (rxn05344_c0), EC 2.3.1.86
   H+ + Myristoyl-ACP + Malonyl-acyl-carrierprotein- → CO2 + 3-oxohexadecanoyl-acp + ACP  (cytosol)
   Genes: NZ_CP004387_1_1498145_1499656 or NZ_CP004387_1_1880070_1881305 or NZ_CP004387_1_2578796_2577306 or NZ_CP004387_1_2795694_2796902 or NZ_CP004387_1_4140380_4138749

25. butyryl-[acyl-carrier protein]:malonyl-[acyl-carrier-protein] C-acyltransferase (decarboxylating) (rxn05346_c0), EC 2.3.1.86
   H+ + Butyryl-ACP + Malonyl-acyl-carrierprotein- → CO2 + 3-Oxohexanoyl-[acp] + ACP  (cytosol)
   Genes: NZ_CP004387_1_1498145_1499656 or NZ_CP004387_1_1880070_1881305 or NZ_CP004387_1_2578796_2577306 or NZ_CP004387_1_2795694_2796902 or NZ_CP004387_1_4140380_4138749

26. Decanoyl-[acyl-carrier protein]:malonyl-[acyl-carrier-protein] C-acyltransferase (decarboxylating) (rxn05348_c0), EC 2.3.1.86
   H+ + Decanoyl-ACP + Malonyl-acyl-carrierprotein- → CO2 + 3-oxododecanoyl-acp + ACP  (cytosol)
   Genes: NZ_CP004387_1_1498145_1499656 or NZ_CP004387_1_1880070_1881305 or NZ_CP004387_1_2578796_2577306 or NZ_CP004387_1_2795694_2796902 or NZ_CP004387_1_4140380_4138749

27. Dodecanoyl-[acyl-carrier protein]: malonyl-CoA C-acyltransferase(decarboxylating, oxoacyl- and enoyl-reducing and thioester-hydrolysing) (rxn05355_c0), EC 2.3.1.86, 2.3.1.85
   H+ + NADPH + (2E)-Dodecenoyl-[acp] → NADP + Dodecanoyl-ACP  (cytosol)
   Genes: NZ_CP004387_1_1498145_1499656 or NZ_CP004387_1_2188191_2188967 or NZ_CP004387_1_2578796_2577306 or NZ_CP004387_1_4140380_4138749

28. dodecanoyl-[acyl-carrier-protein]:malonyl-[acyl-carrier-protein] C-acyltransferase (decarboxylating) (rxn05345_c0), EC 2.3.1.86
   H+ + Dodecanoyl-ACP + Malonyl-acyl-carrierprotein- → CO2 + 3-oxotetradecanoyl-acp + ACP  (cytosol)
   Genes: NZ_CP004387_1_1498145_1499656 or NZ_CP004387_1_1880070_1881305 or NZ_CP004387_1_2578796_2577306 or NZ_CP004387_1_2795694_2796902 or NZ_CP004387_1_4140380_4138749

29. Dodecanoyl-[acyl-carrier-protein] hydrolase (rxn06556_c0), EC 3.1.2.21
   H2O + Dodecanoyl-ACP → H+ + ACP + ddca  (cytosol)
   Genes: NZ_CP004387_1_391663_389438 or NZ_CP004387_1_515830_513470

30. Acyl-[acyl-carrier protein]:NADP+ oxidoreductase (A-specific) (rxn05995_c0), EC 1.3.1.39, 1.3.1.10
   H+ + NADPH + trans-2,3-Dehydroacyl-[acyl-carrier protein] → NADP + Acyl-[acyl-carrier protein]  (cytosol)
   Genes: NZ_CP004387_1_2188191_2188967

31. (3R)-3-Hydroxypalmitoyl-[acyl-carrier protein] hydro-lyase (rxn06698_c0), EC 4.2.1.59, 4.2.1.58, 4.2.1.60, 4.2.1.61
   R-3-hydroxypalmitoyl-acyl-carrierprotein- ⇌ H2O + 2-Hexadecenoyl-[acyl-carrier protein]  (cytosol)
   Genes: NZ_CP004387_1_2736362_2735931 or NZ_CP004387_1_2795094_2795603

32. 3-oxoacyl-[acyl-carrier-protein] synthase (n-C12:1) (rxn07997_c0), EC 2.3.1.179, 2.3.1.41
   H+ + Malonyl-acyl-carrierprotein- + cis-dec-3-enoyl-[acyl-carrier protein] → CO2 + ACP + 3-oxo-cis-dodec-5-enoyl-[acyl-carrier protein]  (cytosol)
   Genes: NZ_CP004387_1_1880070_1881305 or NZ_CP004387_1_2795694_2796902

33. 3-oxoacyl-[acyl-carrier-protein] reductase (n-C12:1) (rxn07987_c0), EC 1.1.1.100
   H+ + NADPH + 3-oxo-cis-dodec-5-enoyl-[acyl-carrier protein] ⇌ NADP + (R)-3-hydroxy-cis-dodec-5-enoyl-[acyl-carrier protein]  (cytosol)
   Genes: NZ_CP004387_1_1878722_1879459

34. 3-hydroxyacyl-[acyl-carrier-protein] dehydratase (n-C12:1) (rxn07976_c0), EC 4.2.1.59, 4.2.1.58, 4.2.1.60, 4.2.1.61
   (R)-3-hydroxy-cis-dodec-5-enoyl-[acyl-carrier protein] → H2O + trans-3-cis-5-dodecenoyl-[acyl-carrier protein]  (cytosol)
   Genes: NZ_CP004387_1_2736362_2735931 or NZ_CP004387_1_2795094_2795603

35. 3-oxoacyl-[acyl-carrier-protein] synthase (n-C14:1) (rxn07998_c0), EC 2.3.1.179, 2.3.1.41
   H+ + Malonyl-acyl-carrierprotein- + cis-dodec-5-enoyl-[acyl-carrier protein] → CO2 + ACP + 3-oxo-cis-myristol-7-eoyl-[acyl-carrier protein]  (cytosol)
   Genes: NZ_CP004387_1_1880070_1881305 or NZ_CP004387_1_2795694_2796902

36. 3-oxoacyl-[acyl-carrier-protein] reductase (n-C14:1) (rxn07989_c0), EC 1.1.1.100
   H+ + NADPH + 3-oxo-cis-myristol-7-eoyl-[acyl-carrier protein] ⇌ NADP + (R)-3-hydroxy-cis-myristol-7-eoyl-[acyl-carrier protein]  (cytosol)
   Genes: NZ_CP004387_1_1878722_1879459

37. 3-hydroxyacyl-[acyl-carrier-protein] dehydratase (n-C14:1) (rxn07977_c0), EC 4.2.1.59, 4.2.1.58, 4.2.1.60, 4.2.1.61
   (R)-3-hydroxy-cis-myristol-7-eoyl-[acyl-carrier protein] → H2O + trans-3-cis-7-myristoleoyl-[acyl-carrier protein]  (cytosol)
   Genes: NZ_CP004387_1_2736362_2735931 or NZ_CP004387_1_2795094_2795603

38. 3-oxoacyl-[acyl-carrier-protein] synthase (n-C16:1) (rxn08000_c0), EC 2.3.1.179, 2.3.1.41
   H+ + Malonyl-acyl-carrierprotein- + Tetradecenoyl-ACP → CO2 + ACP + 3-oxo-cis-palm-9-eoyl-[acyl-carrier protein]  (cytosol)
   Genes: NZ_CP004387_1_1880070_1881305 or NZ_CP004387_1_2795694_2796902

39. 3-oxoacyl-[acyl-carrier-protein] reductase (n-C16:1) (rxn07991_c0), EC 1.1.1.100
   H+ + NADPH + 3-oxo-cis-palm-9-eoyl-[acyl-carrier protein] ⇌ NADP + (R)-3-hydroxy-cis-palm-9-eoyl-[acyl-carrier protein]  (cytosol)
   Genes: NZ_CP004387_1_1878722_1879459

40. 3-hydroxyacyl-[acyl-carrier-protein] dehydratase (n-C16:1) (rxn07978_c0), EC 4.2.1.59, 4.2.1.58, 4.2.1.60, 4.2.1.61
   (R)-3-hydroxy-cis-palm-9-eoyl-[acyl-carrier protein] → H2O + trans-3-cis-9-palmitoleoyl-[acyl-carrier protein]  (cytosol)
   Genes: NZ_CP004387_1_2736362_2735931 or NZ_CP004387_1_2795094_2795603

41. 3-oxoacyl-[acyl-carrier-protein] synthase (n-C18:1) (rxn08002_c0), EC 2.3.1.179, 2.3.1.41
   H+ + Malonyl-acyl-carrierprotein- + Hexadecenoyl-ACP → CO2 + ACP + 3-oxo-cis-vacc-11-enoyl-[acyl-carrier protein]  (cytosol)
   Genes: NZ_CP004387_1_1880070_1881305 or NZ_CP004387_1_2795694_2796902

42. 3-oxoacyl-[acyl-carrier-protein] reductase (n-C18:1) (rxn07993_c0), EC 1.1.1.100
   H+ + NADPH + 3-oxo-cis-vacc-11-enoyl-[acyl-carrier protein] ⇌ NADP + (R)-3-hydroxy-cis-vacc-11-enoyl-[acyl-carrier protein]  (cytosol)
   Genes: NZ_CP004387_1_1878722_1879459

43. 3-hydroxyacyl-[acyl-carrier-protein] dehydratase (n-C18:1) (rxn07980_c0), EC 4.2.1.59, 4.2.1.58, 4.2.1.60, 4.2.1.61
   (R)-3-hydroxy-cis-vacc-11-enoyl-[acyl-carrier protein] → H2O + trans-3-cis-11-vacceoyl-[acyl-carrier protein]  (cytosol)
   Genes: NZ_CP004387_1_2736362_2735931 or NZ_CP004387_1_2795094_2795603

44. fatty-acyl-ACP hydrolase (rxn08433_c0), EC 3.1.2.14
   H2O + Decanoyl-ACP → H+ + ACP + Decanoate  (cytosol)

45. fatty-acyl-ACP hydrolase (rxn08434_c0), EC 3.1.2.14
   H2O + Myristoyl-ACP → H+ + ACP + Myristic acid  (cytosol)

46. fatty-acyl-ACP hydrolase (rxn09456_c0), EC 3.1.2.14
   H2O + Octadecanoyl-ACP → H+ + ACP + ocdca  (cytosol)

47. b-ketoacyl synthetase (Iso-C14:0) (rxn13667_c0), EC 2.3.1.179, 2.3.1.41
   12 H+ + 8 NADPH + 4 Malonyl-acyl-carrierprotein- + Iso-C6:0 ACP → 4 H2O + 4 CO2 + 8 NADP + 4 ACP + Iso-C14:0 ACP  (cytosol)
   Genes: NZ_CP004387_1_1880070_1881305 or NZ_CP004387_1_2795694_2796902

48. b-ketoacyl synthetase (Iso-C15:0) (rxn13668_c0), EC 2.3.1.179, 2.3.1.41
   12 H+ + 8 NADPH + 4 Malonyl-acyl-carrierprotein- + Iso-C7:0 ACP → 4 H2O + 4 CO2 + 8 NADP + 4 ACP + iso-C15:0 ACP  (cytosol)
   Genes: NZ_CP004387_1_1880070_1881305 or NZ_CP004387_1_2795694_2796902

49. b-ketoacyl synthetase (C15:0) (rxn13669_c0), EC 2.3.1.179, 2.3.1.41
   15 H+ + 10 NADPH + 5 Malonyl-acyl-carrierprotein- + Fatty Acid (n-C5:0 ACP) → 5 H2O + 5 CO2 + 10 NADP + 5 ACP + pentadecanoyl-ACP (n-C15:0ACP)  (cytosol)
   Genes: NZ_CP004387_1_1880070_1881305 or NZ_CP004387_1_2795694_2796902

50. b-ketoacyl synthetase (Iso-C16:0) (rxn13671_c0), EC 2.3.1.179, 2.3.1.41
   15 H+ + 10 NADPH + 5 Malonyl-acyl-carrierprotein- + Iso-C6:0 ACP → 5 H2O + 5 CO2 + 10 NADP + 5 ACP + Iso-C16:0 ACP  (cytosol)
   Genes: NZ_CP004387_1_1880070_1881305 or NZ_CP004387_1_2795694_2796902

51. b-ketoacyl synthetase (C17:0) (rxn13673_c0), EC 2.3.1.179, 2.3.1.41
   18 H+ + 12 NADPH + 6 Malonyl-acyl-carrierprotein- + Fatty Acid (n-C5:0 ACP) → 6 H2O + 6 CO2 + 12 NADP + 6 ACP + heptadecanoyl-ACP (n-C17:0ACP)  (cytosol)
   Genes: NZ_CP004387_1_1880070_1881305 or NZ_CP004387_1_2795694_2796902

52. MALONYL-ACPDECARBOX-RXN (rxn27984_c0), EC 2.3.1.179, 2.3.1.41
   H+ + Malonyl-acyl-carrierprotein- → CO2 + Acetyl-ACP  (cytosol)
   Genes: NZ_CP004387_1_1880070_1881305 or NZ_CP004387_1_2795694_2796902

53. Acyl-[acyl-carrier-protein]:malonyl-[acyl-carrier-protein] C-acyltransferase (decarboxylating) (rxn05347_c0), EC 2.3.1.86
   H+ + Malonyl-acyl-carrierprotein- + Acetyl-ACP → CO2 + Acetoacetyl-ACP + ACP  (cytosol)
   Genes: NZ_CP004387_1_1498145_1499656 or NZ_CP004387_1_1880070_1881305 or NZ_CP004387_1_2578796_2577306 or NZ_CP004387_1_2795694_2796902 or NZ_CP004387_1_4140380_4138749

54. RXN-9548 (rxn34724_c0), EC 3.1.2.14
   H2O + Stearoyl-[acyl-carrier protein] → H+ + ACP + ocdca  (cytosol)

Genes: NZ_CP004387_1_2736362_2735931, NZ_CP004387_1_2795094_2795603, NZ_CP004387_1_1498145_1499656, NZ_CP004387_1_2578796_2577306, NZ_CP004387_1_4140380_4138749, NZ_CP004387_1_1878722_1879459, NZ_CP004387_1_1880070_1881305, NZ_CP004387_1_2795694_2796902, NZ_CP004387_1_2188191_2188967, NZ_CP004387_1_391663_389438, NZ_CP004387_1_515830_513470